One subsystem of Lactobacillus taiwanensis strain 107u (Tjmoutinho/Lactobacillus), a genome-scale metabolic model of Lactobacillus taiwanensis: 3 reactions and 1 gene.
The model file names no subsystems; reactions are grouped by the subsystem or pathway that their identifiers have in BiGG, VMH, KEGG or MetaCyc, so a group may be only a fragment of its pathway.

1. rxn07875, EC 1.2.1.-, 1.2.1.86
   H2O + NAD + Geranial ⇌ NADH + 2 H+ + Geranic acid  (cytosol)
   Genes: 508451_._21_._peg_._132

2. rxn07876, EC 1.2.1.-
   H2O + NAD + (R)-(+)-Citronellal ⇌ NADH + 2 H+ + Citronellate  (cytosol)
   Genes: 508451_._21_._peg_._132

3. rxn07885, EC 1.2.1.-
   H2O + NAD + (S)-(-)-Citronellal ⇌ NADH + 2 H+ + Citronellate  (cytosol)
   Genes: 508451_._21_._peg_._132

Subsystem: Geraniol degradation